# Bacterial chemotaxis - Sphingobium sp. AntQ-1
KEGG pathway spag02030
Organism: Sphingobium sp. AntQ-1 (Prokaryotes > Bacteria > Alphaproteobacteria > Sphingobium)
Genes are placed on KEGG's reference pathway by orthology. The organism may not use every step.
Only part of this genome's gene assignments is listed here.
Class: Cellular Processes > Cell motility

Chemotaxis is the process by which cells sense chemical gradients in their environment and then move towards more favorable conditions. In chemotaxis, events at the receptors control autophosphorylation of the CheA histidine kinase, and the phosphohistidine is the substrate for the response regulator CheY, which catalyzes the transfer of the phosphoryl group to a conserved aspartate. The resulting CheY-P can interact with the switch mechanism in the motor. This interaction causes a change in behavior, such as in direction or speed of rotation of flagella.

Interactions and regulation (reference wiring, genes placed by orthology)
  The complex of sphantq_02558 [fliN] + fliM + fliG acts indirectly on motA/pomA.

Genes
  cheR2_1 (sphantq_00705): chemotaxis protein methyltransferase CheR [K00575; EC 2.1.1.80]
  cheR2_2 (sphantq_02709): chemotaxis protein methyltransferase CheR [K00575; EC 2.1.1.80]
  cheR (sphantq_04109): chemotaxis protein methyltransferase CheR [K00575; EC 2.1.1.80]
  fliG (sphantq_02551): flagellar motor switch protein FliG [K02410]
  fliM (sphantq_02557): flagellar motor switch protein FliM [K02416]
  sphantq_02558: hypothetical protein [K02417]
  motA (sphantq_02525): chemotaxis protein MotA [K02556]
  pomA (sphantq_02537): chemotaxis protein MotA [K02556]
  sphantq_00707: hypothetical protein [K03408]
  cheB_1 (sphantq_00706): two-component system, chemotaxis family, protein-glutamate methylesterase/glutaminase [K03412; EC 3.1.1.61, 3.5.1.44]
  cheB_3 (sphantq_02708): two-component system, chemotaxis family, protein-glutamate methylesterase/glutaminase [K03412; EC 3.1.1.61, 3.5.1.44]
  cheB_5 (sphantq_04110): two-component system, chemotaxis family, protein-glutamate methylesterase/glutaminase [K03412; EC 3.1.1.61, 3.5.1.44]
